One subsystem of S1SBMLmodel (Benjamin-Reyes-S/MitoCore-curation-workflow), a genome-scale metabolic model of Homo sapiens: 12 reactions and 8 genes.

- H [mitochondrion] + Glycine [mitochondrion] + Succinyl-CoA [mitochondrion] + 0.0405918 prot_pool pseudometabolite for unmeasured proteins [autoPACMEN] => CoA [mitochondrion] + CO2 [mitochondrion] + 5-Aminolevulinate [mitochondrion]. ALASm Succinyl-CoA + Glycine --> 5-Aminolevulinate + CoA + CO2 (EC 2.3.1.37), encoded by ALAS1.
- 5-Aminolevulinate [mitochondrion] <=> 5-Aminolevulinate [cytosol]. 5AOPtm 5-Aminolevulinate transport out of mitochondrion, encoded by unknown gene.
- 2 5-Aminolevulinate [cytosol] + 2.98686e-05 Pseudo-metabolite of protein ENSG00000148218 [sMOMENT] + 0.00108408 prot_pool pseudometabolite for unmeasured proteins [autoPACMEN] => 2 H2O [cytosol] + H [cytosol] + Porphobilinogen [cytosol]. PPBNGS 2 5-Aminolevulinate --> Porphobilinogen + 2 H2O (EC 4.2.1.24), encoded by ALAD.
- H2O [cytosol] + 4 Porphobilinogen [cytosol] + 0.0615493 prot_pool pseudometabolite for unmeasured proteins [autoPACMEN] => 4 Ammonia [cytosol] + Hydroxymethylbilane [cytosol]. HMBS 4 Porphobilinogen + H2O --> Hydroxymethylbilane + 4 Ammonia (EC 2.5.1.61), encoded by HMBS.
- Hydroxymethylbilane [cytosol] + 0.000265074 prot_pool pseudometabolite for unmeasured proteins [autoPACMEN] => H2O [cytosol] + Uroporphyrinogen III [cytosol]. UPP3S Hydroxymethylbilane --> Uroporphyrinogen III + H2O (EC 4.2.1.75), encoded by UROS.
- 4 H [cytosol] + Uroporphyrinogen III [cytosol] + 0.000876271 Pseudo-metabolite of protein ENSG00000126088 [sMOMENT] + 0.0357404 prot_pool pseudometabolite for unmeasured proteins [autoPACMEN] => 4 CO2 [cytosol] + Coproporphyrinogen III [cytosol]. UPPDC1 Uroporphyrinogen III --> Coproporphyrinogen III + 4 CO2 (EC 4.1.1.37), encoded by UROD.
- Oxygen [cytosol] + 2 H [cytosol] + Coproporphyrinogen III [cytosol] + 0.0163399 Pseudo-metabolite of protein ENSG00000080819 [sMOMENT] + 0.819477 prot_pool pseudometabolite for unmeasured proteins [autoPACMEN] => 2 H2O [cytosol] + 2 CO2 [cytosol] + Protoporphyrinogen IX [cytosol]. CPPPGO Coproporphyrinogen III + Oxygen --> Protoporphyrinogen IX + 2 CO2 + 2 H2O (EC 1.3.3.3), encoded by CPOX.
- 3 Oxygen [mitochondrion] + 2 Protoporphyrinogen IX [cytosol] + 0.00406504 Pseudo-metabolite of protein ENSG00000143224 [sMOMENT] + 0.206362 prot_pool pseudometabolite for unmeasured proteins [autoPACMEN] => 6 H2O [mitochondrion] + 2 Protoporphyrin [mitochondrion]. PPPGOmB MitoCore Protoporphyrinogen IX + 3 Oxygen --> Protoporphyrin + 3 Hydrogen peroxide (EC 1.3.3.4), encoded by PPOX.
- Fe2 + Protoporphyrin => 2 H + Heme in the mitochondrion. FCLTm Protoporphyrin + Fe2+ --> Heme + 2 H+ (EC 4.99.1.1), encoded by FECH.
- Heme [mitochondrion] + 1.64 Proton Motive Force [cytosol] + ATP [mitochondrion] => Heme [cytosol] + 1.64 Proton Motive Force [mitochondrion] + Orthophosphate [mitochondrion] + ADP [mitochondrion] + H [mitochondrion]. PHEMEtm Heme transport out of mitochondrion, encoded by unknown gene.
- H2O [cytosol] + Uroporphyrinogen III [cytosol] + 0.000265074 prot_pool pseudometabolite for unmeasured proteins [autoPACMEN] => Hydroxymethylbilane [cytosol]. UPP3S Hydroxymethylbilane --> Uroporphyrinogen III + H2O (EC 4.2.1.75), encoded by UROS.
- 2 H2O [cytosol] + H [cytosol] + Porphobilinogen [cytosol] + 2.98686e-05 Pseudo-metabolite of protein ENSG00000148218 [sMOMENT] + 0.00108408 prot_pool pseudometabolite for unmeasured proteins [autoPACMEN] => 2 5-Aminolevulinate [cytosol]. PPBNGS 2 5-Aminolevulinate --> Porphobilinogen + 2 H2O (EC 4.2.1.24), encoded by ALAD.

Subsystem: Haem Synthesis